# Taurine and hypotaurine metabolism - Streptococcus suis JS14 (serotype 14)
KEGG pathway sui00430
Organism: Streptococcus suis JS14 (serotype 14) (Prokaryotes > Bacteria > Bacilli > Streptococcus)
Projected from a reference pathway through KEGG orthologs, so not all of it need apply to this organism.
Class: Metabolism > Metabolism of other amino acids

Phosphate acetyltransferase-acetate kinase pathway, acetyl-CoA => acetate (module M00579, complete in this genome):
1) Acetyl-CoA <=> Acetyl phosphate. Acetyl-CoA + Orthophosphate <=> CoA + Acetyl phosphate (R00230, EC 2.3.1.8). Catalysed by phosphate acetyltransferase: eutD (SSUJS14_1038).
2) Acetyl phosphate <=> Acetate. ATP + Acetate <=> ADP + Acetyl phosphate (R00315, EC 2.7.2.1). Catalysed by acetate kinase: ackA (SSUJS14_0134).

Modules complete in this genome:
  Phosphate acetyltransferase-acetate kinase pathway, acetyl-CoA => acetate (M00579)
